Xenobiotic tolerance in an organism or community that the file does not name
Subsystem of SRR9220676.asm1 (Gibbons-Lab/2021_microbiome_course_data), a genome-scale metabolic model of an organism or community that the file does not name. It holds 10 reactions and 1 gene.
The model file names no subsystems; reactions are grouped by the subsystem or pathway that their identifiers have in BiGG, VMH, KEGG or MetaCyc, so a group may be only a fragment of its pathway.

- H+ + 2 NADPH + 2 4 6 Trinitrotoluene -> 4 Hydroxylamino 2 6 dinitrotoluene + H2O + 2 NADP+ in the cytosol. TNT nitroreductase 4 Hydroxylamino 2 6 dinitrotoluene, encoded by k141_105_255.
- 4 Hydroxylamino 2 6 dinitrotoluene + 2 4 6 trinitrotoluene Meisenheimer dihydride complex -> N N bis 3 5 dinitrotolyl amine + H2O + Nitrite in the cytosol. 2 4 6 dinitrotoluene meisenheimer dihydrideTNT derived hydroxylamines condensation, spontaneous (no gene).
- N N bis 3 5 dinitrotolyl amine [cytosol] + H+ [periplasm] -> N N bis 3 5 dinitrotolyl amine [extracellular space] + H+ [cytosol]. N N bis 3 5 dinitrotolyl  amine extrusion pump, no gene assigned.
- H+ + 2 NADH + 2 4 6 Trinitrotoluene -> 4 Hydroxylamino 2 6 dinitrotoluene + H2O + 2 NAD+ in the cytosol. TNT nitroreductase 4 Hydroxylamino 2 6 dinitrotoluene, encoded by k141_105_255.
- H+ + 2 NADPH + 2 4 6 Trinitrotoluene -> 2 Hydroxylamino 4 6 dinitrotoluene + H2O + 2 NADP+ in the cytosol. TNT nitroreductase 2 Hydroxylamino 4 6 dinitrotoluene, encoded by k141_105_255.
- 2 Hydroxylamino 4 6 dinitrotoluene + 2 4 6 trinitrotoluene Meisenheimer dihydride complex -> N 2 methyl 3 5 dinitrophenyl 4 methyl 3 5 dinitroaniline + H2O + Nitrite in the cytosol. 2 4 6 dinitrotoluene meisenheimer dihydrideTNT derived hydroxylamines condensation, spontaneous (no gene).
- N 2 methyl 3 5 dinitrophenyl 4 methyl 3 5 dinitroaniline [cytosol] + H+ [periplasm] -> N 2 methyl 3 5 dinitrophenyl 4 methyl 3 5 dinitroaniline [extracellular space] + H+ [cytosol]. N  2 methyl 3 5 dinitrophenyl  4 methyl 3 5 dinitroaniline extrusion pump, no gene assigned.
- H+ + 2 NADH + 2 4 6 Trinitrotoluene -> 2 Hydroxylamino 4 6 dinitrotoluene + H2O + 2 NAD+ in the cytosol. TNT nitroreductase 2 Hydroxylamino 4 6 dinitrotoluene, encoded by k141_105_255.
- H+ + NADPH + 2 2 4 6 Trinitrotoluene -> NADP+ + 2 2 4 6 Trinitrotoluene Meisenheimer monohydride complex in the cytosol. TNT nitroreductase Meisenheimer monohydride complex forming, no gene assigned.
- H+ + NADPH + 2 2 4 6 Trinitrotoluene Meisenheimer monohydride complex -> NADP+ + 2 2 4 6 trinitrotoluene Meisenheimer dihydride complex in the cytosol. TNT nitroreductase Meisenheimer dihydride complex forming, no gene assigned.